A KEGG organism pathway
Organism: Shewanella sp. YLB-09 (Prokaryotes > Bacteria > other Gammaproteobacteria > Shewanella)
Genes are placed on KEGG's reference pathway by orthology. The organism may not use every step.
Only part of this genome's gene assignments is listed here.

Reactions:
  3-[(3aS,4S,5R,7aS)-5-Hydroxy-7a-methyl-1-oxooctahydro-1H-inden-4-yl]-3-oxopropanoyl-CoA => Acetyl-CoA + (3aS,4S,5R,7aS)-5-Hydroxy-7a-methyl-1-oxooctahydro-1H-indene-4-carboxyl-CoA. 3-[(3aS,4S,5R,7aS)-5-Hydroxy-7a-methyl-1-oxooctahydro-1H-inden-4-yl]-3-oxopropanoyl-CoA + CoA <=> (3aS,4S,5R,7aS)-5-Hydroxy-7a-methyl-1-oxooctahydro-1H-indene-4-carboxyl-CoA + Acetyl-CoA (R13479, EC 2.3.1.16). Catalysed by acetyl-CoA acyltransferase: fadA (FS418_00090), fadI (FS418_09815).
  9-Carboxy-6-methyl-3,7-dioxononanoyl-CoA => Acetyl-CoA + 7-Carboxy-4-methyl-5-oxoheptanoyl-CoA. 9-Carboxy-6-methyl-3,7-dioxononanoyl-CoA + CoA <=> 7-Carboxy-4-methyl-5-oxoheptanoyl-CoA + Acetyl-CoA (R13483, EC 2.3.1.16). Catalysed by acetyl-CoA acyltransferase: fadA, fadI.
  3,24-Dioxocholest-4-en-26-oyl-CoA => Propanoyl-CoA + 3-Oxochol-4-en-24-oyl-CoA. 3,24-Dioxocholest-4-en-26-oyl-CoA + CoA <=> 3-Oxochol-4-en-24-oyl-CoA + Propanoyl-CoA (R13467, EC 2.3.1.16). Catalysed by acetyl-CoA acyltransferase: fadA, fadI.
  3,22-Dioxochol-4-en-24-oyl-CoA => Acetyl-CoA + 3-Oxopregnene-20-carboxyl-CoA. 3,22-Dioxochol-4-en-24-oyl-CoA + CoA <=> 3-Oxopregnene-20-carboxyl-CoA + Acetyl-CoA (R13471, EC 2.3.1.16). Catalysed by acetyl-CoA acyltransferase: fadA, fadI.

This pathway is Steroid degradation - Shewanella sp. YLB-09.
KEGG pathway shey00984
Class: Metabolism > Xenobiotics biodegradation and metabolism
